Pathway: Chloroalkane and chloroalkene degradation - Neisseria meningitidis Z2491 (serogroup A)
KEGG pathway nma00625
Organism: Neisseria meningitidis Z2491 (serogroup A) (Prokaryotes > Bacteria > Betaproteobacteria > Neisseria)
Derived from the reference map by orthology, which does not show that the pathway is active here.
Class: Metabolism > Xenobiotics biodegradation and metabolism

## Reactions
- trans-3-Chloro-2-propene-1-ol => trans-3-Chloroallyl aldehyde. trans-3-Chloro-2-propene-1-ol + NAD+ <=> trans-3-Chloroallyl aldehyde + NADH + H+ (R05233, EC 1.1.1.1). Catalysed by S-(hydroxymethyl)glutathione dehydrogenase / alcohol dehydrogenase: NMA1518; alcohol dehydrogenase, propanol-preferring: NMA0725.
- cis-3-Chloro-2-propene-1-ol => cis-3-Chloroallyl aldehyde. cis-3-Chloro-2-propene-1-ol + NAD+ <=> cis-3-Chloroallyl aldehyde + NADH + H+ (R05234, EC 1.1.1.1). Catalysed by S-(hydroxymethyl)glutathione dehydrogenase / alcohol dehydrogenase: NMA1518; alcohol dehydrogenase, propanol-preferring: NMA0725.
